One subsystem of SRR9206196.asm1 (Gibbons-Lab/2021_microbiome_course_data), a genome-scale metabolic model of an organism or community that the file does not name: 4 reactions and 2 genes.
The model file names no subsystems; reactions are grouped by the subsystem or pathway that their identifiers have in BiGG, VMH, KEGG or MetaCyc, so a group may be only a fragment of its pathway.

reaction | equation | compartment | EC | gene rule | PMID
Cadmium  Cd2  transport out via proton antiport  cytosolexternal | Cadmium [cytosol] + H+ [periplasm] => Cadmium [extracellular space] + H+ [cytosol] | several | - | k141_324_54 | -
Cadmium  Cd2  transport out via proton antiport  periplasmexternal | Cadmium [periplasm] + H+ [periplasm] => Cadmium [extracellular space] + H+ [cytosol] | several | - | k141_324_54 | -
Zinc  Zn2  transport out via proton antiport  cytosolexternal | H+ [periplasm] + Zinc [cytosol] => H+ [cytosol] + Zinc [extracellular space] | several | - | k141_108_4 or k141_324_54 | -
Zinc  Zn2  transport out via proton antiport  periplasmexternal | H+ [periplasm] + Zinc [periplasm] => H+ [cytosol] + Zinc [extracellular space] | several | - | k141_108_4 or k141_324_54 | -

Genes: k141_324_54, k141_108_4

Subsystem: Heavy Metal Tolerance